Transport in Saccharomyces cerevisiae S288C
Subsystem of Results_151006_Anaerobic_0.25_iMM904_NADcorrected_1127_FTHFLm_Rintala_Anaerobic (tlawrence3/Tasmanian-Devil), a genome-scale metabolic model of Saccharomyces cerevisiae S288C. It holds 7 reactions.
The model file names no subsystems; reactions are grouped by the subsystem or pathway that their identifiers have in BiGG, VMH, KEGG or MetaCyc, so a group may be only a fragment of its pathway.

1. R R  butanediol transport
   R R 2 3 Butanediol [cytosol] <=> R R 2 3 Butanediol [extracellular space]

2. Fumarate reversible transport via symport
   Fumarate [extracellular space] + H [extracellular space] <=> Fumarate [cytosol] + H [cytosol]

3. Indoleacetaldehyde transport  extracellular
   Indole 3 acetaldehyde [cytosol] <=> Indole 3 acetaldehyde [extracellular space]

4. Inosine transport in via proton symport
   H [extracellular space] + Inosine [extracellular space] => H [cytosol] + Inosine [cytosol]

5. L malate reversible transport via proton symport
   H [extracellular space] + L_Malate [extracellular space] <=> H [cytosol] + L_Malate [cytosol]

6. Riboflavin transport in via proton symport
   H [extracellular space] + Riboflavin [extracellular space] => H [cytosol] + Riboflavin [cytosol]

7. Thymidine transport in via proton symport
   H [extracellular space] + Thymidine [extracellular space] => H [cytosol] + Thymidine [cytosol]